Glycine, serine and threonine metabolism - Shewanella baltica OS155
KEGG pathway sbl00260
Organism: Shewanella baltica OS155 (Prokaryotes > Bacteria > other Gammaproteobacteria > Shewanella)
Projected from a reference pathway through KEGG orthologs, so not all of it need apply to this organism.
Class: Metabolism > Amino acid metabolism

Threonine biosynthesis, aspartate => homoserine => threonine (module M00018, complete in this genome)
1) L-Aspartate => 4-Phospho-L-aspartate. ATP + L-Aspartate <=> ADP + 4-Phospho-L-aspartate (R00480, EC 2.7.2.4). Catalysed by aspartate kinase: Sbal_0788, Sbal_3114; bifunctional aspartokinase / homoserine dehydrogenase 1: Sbal_1227; bifunctional aspartokinase / homoserine dehydrogenase 2: Sbal_3775.
2) 4-Phospho-L-aspartate => L-Aspartate 4-semialdehyde. L-Aspartate 4-semialdehyde + Orthophosphate + NADP+ <=> 4-Phospho-L-aspartate + NADPH + H+ (R02291, EC 1.2.1.11). Catalysed by aspartate-semialdehyde dehydrogenase: Sbal_2744.
3) L-Aspartate 4-semialdehyde <=> L-Homoserine. L-Homoserine + NAD+ <=> L-Aspartate 4-semialdehyde + NADH + H+ (R01773, EC 1.1.1.3). Catalysed by bifunctional aspartokinase / homoserine dehydrogenase 1: Sbal_1227; bifunctional aspartokinase / homoserine dehydrogenase 2: Sbal_3775. Alternatively: L-Homoserine + NADP+ <=> L-Aspartate 4-semialdehyde + NADPH + H+ (R01775, EC 1.1.1.3). Catalysed by bifunctional aspartokinase / homoserine dehydrogenase 1: Sbal_1227; bifunctional aspartokinase / homoserine dehydrogenase 2: Sbal_3775.
4) L-Homoserine => O-Phospho-L-homoserine. ATP + L-Homoserine <=> ADP + O-Phospho-L-homoserine (R01771, EC 2.7.1.39). Catalysed by homoserine kinase: Sbal_1228.
5) O-Phospho-L-homoserine => L-Threonine. O-Phospho-L-homoserine + H2O <=> L-Threonine + Orthophosphate (R01466, EC 4.2.3.1). Catalysed by threonine synthase: Sbal_1229.

Serine biosynthesis, glycerate-3P => serine (module M00020, complete in this genome)
1) 3-Phospho-D-glycerate <=> 3-Phosphonooxypyruvate. 3-Phospho-D-glycerate + NAD+ <=> 3-Phosphonooxypyruvate + NADH + H+ (R01513, EC 1.1.1.95). Catalysed by D-3-phosphoglycerate dehydrogenase / 2-oxoglutarate reductase: Sbal_3502.
2) 3-Phosphonooxypyruvate <=> O-Phospho-L-serine. O-Phospho-L-serine + 2-Oxoglutarate <=> 3-Phosphonooxypyruvate + L-Glutamate (R04173, EC 2.6.1.52). Catalysed by phosphoserine aminotransferase: Sbal_2063.
3) O-Phospho-L-serine => L-Serine. O-Phospho-L-serine + H2O <=> L-Serine + Orthophosphate (R00582, EC 3.1.3.3). Catalysed by phosphoserine phosphatase: Sbal_3222.

Betaine biosynthesis, choline => betaine (module M00555, complete in this genome)
1) Choline => Betaine aldehyde. Choline + Acceptor <=> Betaine aldehyde + Reduced acceptor (R01025, EC 1.1.99.1). Catalysed by choline dehydrogenase: Sbal_1325.
2) Betaine aldehyde => Betaine. Betaine aldehyde + NAD+ + H2O <=> Betaine + NADH + 2 H+ (R02565, EC 1.2.1.8). Catalysed by betaine-aldehyde dehydrogenase: Sbal_1324. Alternatively: Betaine aldehyde + NADP+ + H2O <=> Betaine + NADPH + 2 H+ (R02566, EC 1.2.1.8). Catalysed by betaine-aldehyde dehydrogenase: Sbal_1324.

Glycine cleavage system (module M00621, complete in this genome)
1) Glycine + Lipoylprotein <=> [Protein]-S8-aminomethyldihydrolipoyllysine + CO2 (R03425, EC 1.4.4.2). Catalysed by glycine cleavage system P protein (glycine dehydrogenase): Sbal_0619.
2) [Protein]-S8-aminomethyldihydrolipoyllysine + Tetrahydrofolate <=> Dihydrolipoylprotein + 5,10-Methylenetetrahydrofolate + Ammonia (R04125, EC 2.1.2.10). Catalysed by glycine cleavage system T protein (aminomethyltransferase): Sbal_0617.
3) Dihydrolipoylprotein => Lipoylprotein. Dihydrolipoylprotein + NAD+ <=> Lipoylprotein + NADH + H+ (R03815, EC 1.8.1.4). Catalysed by dihydrolipoyl dehydrogenase: Sbal_3911.
4) From the substrate of step 2: Glycine + Tetrahydrofolate => Ammonia + 5,10-Methylenetetrahydrofolate. Glycine + Tetrahydrofolate + NAD+ <=> 5,10-Methylenetetrahydrofolate + Ammonia + CO2 + NADH + H+ (R01221, EC 1.4.1.27). Catalysed by glycine cleavage system P protein (glycine dehydrogenase): Sbal_0619; dihydrolipoyl dehydrogenase: Sbal_3911; glycine cleavage system T protein (aminomethyltransferase): Sbal_0617; glycine cleavage system H protein: Sbal_0618.

Further reactions
- Glycine <=> L-Serine. 5,10-Methylenetetrahydrofolate + Glycine + H2O <=> Tetrahydrofolate + L-Serine (R00945, EC 2.1.2.1). Catalysed by glycine hydroxymethyltransferase: Sbal_3162.
- L-Serine => Pyruvate. L-Serine <=> Pyruvate + Ammonia (R00220, EC 4.3.1.17, 4.3.1.19). Catalysed by L-serine dehydratase: Sbal_2417; threonine dehydratase: Sbal_4028.
- L-Threonine <=> Glycine. L-Threonine <=> Glycine + Acetaldehyde (R00751, EC 4.1.2.48). Catalysed by threonine aldolase: Sbal_3011.
- Glycine <=> L-2-Amino-3-oxobutanoic acid. Acetyl-CoA + Glycine <=> CoA + L-2-Amino-3-oxobutanoic acid (R00371, EC 2.3.1.29). Catalysed by glycine C-acetyltransferase: Sbal_0058.
- Glycine <=> Glyoxylate. Glycine + 2-Oxoglutarate <=> Glyoxylate + L-Glutamate (R00372, EC 2.6.1.44). Catalysed by alanine-glyoxylate transaminase / serine-glyoxylate transaminase / serine-pyruvate transaminase: Sbal_4027.
- Glycine <=> L-Allothreonine. L-Allothreonine <=> Glycine + Acetaldehyde (R06171, EC 4.1.2.48). Catalysed by threonine aldolase: Sbal_3011.
- L-Threonine => 2-Oxobutanoate. L-Threonine <=> 2-Oxobutanoate + Ammonia (R00996, EC 4.3.1.19). Catalysed by threonine dehydratase: Sbal_4028.
- L-Threonine => L-2-Amino-3-oxobutanoic acid. L-Threonine + NAD+ <=> L-2-Amino-3-oxobutanoic acid + NADH + H+ (R01465, EC 1.1.1.103). Catalysed by threonine 3-dehydrogenase: Sbal_0057.
- L-Serine <=> Hydroxypyruvate. L-Serine + Pyruvate <=> Hydroxypyruvate + L-Alanine (R00585, EC 2.6.1.51). Catalysed by alanine-glyoxylate transaminase / serine-glyoxylate transaminase / serine-pyruvate transaminase: Sbal_4027.
- L-Serine <=> Glycine. L-Serine + Glyoxylate <=> Hydroxypyruvate + Glycine (R00588, EC 2.6.1.45). Catalysed by alanine-glyoxylate transaminase / serine-glyoxylate transaminase / serine-pyruvate transaminase: Sbal_4027.
- L-Serine => Phosphatidylserine. CDP-diacylglycerol + L-Serine <=> CMP + Phosphatidylserine (R01800, EC 2.7.8.8). Catalysed by CDP-diacylglycerol---serine O-phosphatidyltransferase: Sbal_2081; CDP-diacylglycerol---serine O-phosphatidyltransferase: Sbal_1021.
- L-Serine => L-Tryptophan. L-Serine + Indoleglycerol phosphate <=> L-Tryptophan + D-Glyceraldehyde 3-phosphate + H2O (R02722, EC 4.2.1.20). Catalysed by tryptophan synthase alpha chain: Sbal_2706; tryptophan synthase beta chain: Sbal_2705.
- D-Glycerate <=> Hydroxypyruvate. D-Glycerate + NAD+ <=> Hydroxypyruvate + NADH + H+ (R01388, EC 1.1.1.29). Catalysed by glycerate dehydrogenase: Sbal_0985.
- D-Glycerate => 2-Phospho-D-glycerate. D-Glycerate + ATP <=> 2-Phospho-D-glycerate + ADP (R08572, EC 2.7.1.165). Catalysed by glycerate 2-kinase: Sbal_1575.
- 2-Phospho-D-glycerate <=> 3-Phospho-D-glycerate (R01518, EC 5.4.2.12). Catalysed by 2,3-bisphosphoglycerate-independent phosphoglycerate mutase: Sbal_4332.

Modules complete in this genome
- Serine biosynthesis, glycerate-3P => serine (M00020)
- Threonine biosynthesis, aspartate => homoserine => threonine (M00018)
- Betaine biosynthesis, choline => betaine (M00555)
- Glycine cleavage system (M00621)
